# Cardiolipin Biosynthesis CL(13:0/15:0/21:0/25:0) (SMP0666707)

Organism: Rattus norvegicus
Category: Metabolite Pathway / Metabolic
Propagated by homology from SMP0225998

## Summary
Cardiolipin (CL) is an important component of the inner mitochondrial membrane where it constitutes about 20% of the total lipid composition. It is essential for the optimal function of numerous enzymes that are involved in mitochondrial energy metabolism (Wikipedia). Cardiolipin biosynthesis occurs mainly in the mitochondria, but there also exists an alternative synthesis route for CDP-diacylglycerol that takes place in the endoplasmic reticulum. This second route may supplement this pathway. All membrane-localized enzymes are coloured dark green in the image. First, dihydroxyacetone phosphate (or glycerone phosphate) from glycolysis is used by the cytosolic enzyme glycerol-3-phosphate dehydrogenase [NAD(+)] to synthesize sn-glycerol 3-phosphate. Second, the mitochondrial outer membrane enzyme glycerol-3-phosphate acyltransferase esterifies an acyl-group to the sn-1 position of sn-glycerol 3-phosphate to form 1-acyl-sn-glycerol 3-phosphate (lysophosphatidic acid or LPA). Third, the enzyme 1-acyl-sn-glycerol-3-phosphate acyltransferase converts LPA into phosphatidic acid (PA or 1,2-diacyl-sn-glycerol 3-phosphate) by esterifying an acyl-group to the sn-2 position of the glycerol backbone. PA is then transferred to the inner mitochondrial membrane to continue cardiolipin synthesis. Fourth, magnesium-dependent phosphatidate cytidylyltransferase catalyzes the conversion of PA into CDP-diacylglycerol. Fifth, CDP-diacylglycerol--glycerol-3-phosphate 3-phosphatidyltransferase synthesizes phosphatidylglycerophosphate (PGP). Sixth, phosphatidylglycerophosphatase and protein-tyrosine phosphatase dephosphorylates PGP to form phosphatidylglycerol (PG). Last, cardiolipin synthase catalyzes the synthesis of cardiolipin by transferring a phosphatidyl group from a second CDP-diacylglycerol to PG. It requires a divalent metal cation cofactor.

## References
PMID 15057822, PMID 22673903, PMID 15489334, PMID 15632090